One subsystem of EX_glc__D_e10.0-EX_gthrd_e16.67Context_Model (extrevaro/e-merlin), a genome-scale metabolic model of Escherichia coli str. K-12 substr. MG1655: 8 reactions and 9 genes.
The model file names no subsystems; reactions are grouped by the subsystem or pathway that their identifiers have in BiGG, VMH, KEGG or MetaCyc, so a group may be only a fragment of its pathway.

reaction | equation | compartment | EC | gene rule | PMID
4-(2-Aminoethyl)-1,2-benzenediol:oxygen oxidoreductase(deaminating)(flavin-containing) | Dopamine + H2O + O2 => 3,4-Dihydroxyphenylacetaldehyde + Hydrogen peroxide + Ammonium | periplasm | 1.4.3.21, 1.4.3.4, 1.4.9.2 | tynA | -
Allantoinase | Allantoin + H2O => Allantoate + H+ | cytosol | 3.5.2.5 | allB | -
Carbamate kinase | ATP C10H12N5O13P3 + CO2 + Ammonium <=> ADP C10H12N5O10P2 + Carbamoyl phosphate + 2 H+ | cytosol | 2.7.2.2 | yahI or ybcF or yqeA | -
Cyanate aminohydrolase | Cyanate + 3 H+ + Bicarbonate => 2 CO2 + Ammonium | cytosol | 4.2.1.104 | cynS | -
NADH:flavorubredoxin oxidoreductase | H+ + Nicotinamide adenine dinucleotide - reduced + 2 Nitric oxide => H2O + Nitrous oxide + Nicotinamide adenine dinucleotide | cytosol | 1.7.1.14 | norV and norW | -
Phenethylamine oxidase | H2O + O2 + Phenethylamine => Hydrogen peroxide + Ammonium + Phenylacetaldehyde | periplasm | 1.4.3.21, 1.4.3.22, 1.4.3.4 | tynA | -
Tyramine:oxygen oxidoreductase(deaminating)(flavin-containing) (periplasm) | H2O + O2 + Tyramine => 4-Hydroxyphenylacetaldehyde + Hydrogen peroxide + Ammonium | periplasm | 1.4.3.21, 1.4.3.22, 1.4.3.4 | tynA | -
Ureidoglycolate hydrolase | H2O + 2 H+ + (-)-Ureidoglycolate => CO2 + Glyoxylate + 2 Ammonium | cytosol | 3.5.1.116, 3.5.3.19 | allA | -

Subsystem: Nitrogen metabolism